Lysine biosynthesis in Gardnerella vaginalis JCP7276
Subsystem of 1261058.4 (emmamglass/bacterialvaginosis_interactions), a genome-scale metabolic model of Gardnerella vaginalis JCP7276. It holds 3 reactions and 5 genes.
The model file names no subsystems; reactions are grouped by the subsystem or pathway that their identifiers have in BiGG, VMH, KEGG or MetaCyc, so a group may be only a fragment of its pathway.
Gene identifiers with a prefix, such as bad:BAD_1085, appear to be sequence matches in KEGG and can belong to other species.

reaction | equation | compartment | EC | gene rule | PMID
rxn02011_c: Udp-N-Acetylmuramoyl-L-Alanyl-D-Glutamate:(L)-Meso-2,6-Diaminoheptanedioate Gamma-Ligase (Adp-Forming) | meso-2,6-Diaminopimelate + UDP-N-acetylmuramoyl-L-alanyl-D-glutamate + ATP -> UDP-N-acetylmuramoyl-L-alanyl-D-gamma-glutamyl-meso-2-6-diaminopimelate + ADP + Phosphate + H+ | cytosol | 6.3.2.13 | bad:BAD_1085 or sanw:G7063_06460 | -
rxn13914_c: UDP-N-acetylmuramoyl-L-alanyl-D-glutamyl-meso-2,6-diaminopimeloyl-D-alanyl-D-alanine synthetase | ATP + Ala-Ala + UDP-N-acetylmuramoyl-L-alanyl-D-gamma-glutamyl-meso-2-6-diaminopimelate <-> ADP + Phosphate + H+ + UDP-N-acetylmuramoyl-L-alanyl-D-glutamyl-6-carboxy-L-lysyl-D-alanyl- D-alanine | cytosol | 6.3.2.10, 6.3.2.15 | slac:SKTS_14590 or gvh:HMPREF9231_1087 | -
rxn01973_c: N-Succinyl-LL-2,6-diaminoheptanedioate amidohydrolase | N-Succinyl-L-2,6-diaminopimelate + H2O <-> LL-2,6-Diaminopimelate + Succinate | cytosol | 3.5.1.18 | sgo:SGO_0459 | -

Genes: bad:BAD_1085, sanw:G7063_06460, sgo:SGO_0459, slac:SKTS_14590, gvh:HMPREF9231_1087